Arginine and proline metabolism in Actinosynnema mirum (strain ATCC 29888 / DSM 43827 / NBRC 14064 / IMRU 3971)
Subsystem of Path2Models BMID000000141939, a genome-scale metabolic model of Actinosynnema mirum (strain ATCC 29888 / DSM 43827 / NBRC 14064 / IMRU 3971). It holds 62 reactions and 110 genes.
The model assigns no subsystems; reactions are grouped by the KEGG pathway of their KEGG reaction, so a group may be only a fragment of its pathway. Arrows are two-way because the pipeline did not curate directions.

1. L-Glutamate:ammonia ligase (ADP-forming) (MNXR32767_i), EC 6.3.1.2
   H(+) + L-glutamine zwitterion + ADP + phosphate <=> NH4(+) + ATP + L-glutamate  (intracellular)
   Genes: Amir_0909 or Amir_0925 or Amir_2076 or Amir_5786 or MetaCyc_GH7R_930_MONOMER or MetaCyc_GH7R_948_MONOMER or MetaCyc_GH7R_5848_MONOMER or MetaCyc_GH7R_2121_MONOMER

2. L-glutamate:NAD+ oxidoreductase (deaminating) (MNXR32818_i), EC 1.4.1.2, 1.4.1.3, 1.4.1.4
   H2O + NAD(+) + L-glutamate <=> H(+) + NADH(2-) + NH4(+) + 2-oxoglutarate  (intracellular)
   Genes: Amir_1129 or Amir_2691 or Amir_5692 or Amir_5693 or MetaCyc_GH7R_1161_MONOMER

3. N2-Acetyl-L-ornithine:2-oxoglutarate aminotransferase (MNXR30610_i), EC 2.6.1.11
   2-oxoglutarate + N(2)-acetyl-L-ornithine zwitterion <=> 2-acetamido-5-oxopentanoate + L-glutamate  (intracellular)
   Genes: Amir_5453 or MetaCyc_GH7R_5514_MONOMER or MetaCyc_GH7R_3123_MONOMER

4. N-acetyl-L-glutamate-5-semialdehyde:NADP+ 5-oxidoreductase (phosphrylating) (MNXR571_i), EC 1.2.1.38
   H(+) + N-acetyl-L-gamma-glutamyl phosphate(3-) + NADPH <=> 2-acetamido-5-oxopentanoate + NADP(+) + phosphate  (intracellular)
   Genes: Amir_5456 or MetaCyc_GH7R_5517_MONOMER

5. (S)-1-pyrroline-5-carboxylate:NADP+ oxidoreductase (MNXR32829_i), EC 1.5.1.12
   2 H2O + (S)-1-pyrroline-5-carboxylate + NADP(+) <=> H(+) + NADPH + L-glutamate  (intracellular)
   Genes: Amir_1082 or Amir_3077 or MetaCyc_GH7R_1113_MONOMER

6. (S)-1-pyrroline-5-carboxylate:NAD+ oxidoreductase (MNXR32068_i), EC 1.5.1.-, 1.5.1.12
   2 H2O + (S)-1-pyrroline-5-carboxylate + NAD(+) <=> H(+) + NADH(2-) + L-glutamate  (intracellular)
   Genes: Amir_1082 or Amir_3077

7. acetyl-CoA:L-glutamate N-acetyltransferase (MNXR30582_i), EC 2.1.4.1, 2.3.1.1
   H(+) + CoA + N-acetyl-L-glutamate(2-) <=> acetyl-CoA(4-) + L-glutamate  (intracellular)
   Genes: Amir_5455 or Amir_5801 or MetaCyc_GH7R_5863_MONOMER or MetaCyc_GH7R_5516_MONOMER

8. N2-Acetyl-L-ornithine:L-glutamate N-acetyltransferase (MNXR33559_i), EC 2.3.1.35
   L-ornithinium(1+) + N-acetyl-L-glutamate(2-) <=> N(2)-acetyl-L-ornithine zwitterion + L-glutamate  (intracellular)
   Genes: Amir_5455 or MetaCyc_GH7R_5863_MONOMER

9. N2-Acetyl-L-ornithine amidohydrolase (MNXR437_i), EC 3.5.1.14, 3.5.1.16
   H2O + N(2)-acetyl-L-ornithine zwitterion <=> L-ornithinium(1+) + acetate  (intracellular)
   Genes: Amir_5455 or MetaCyc_GH7R_6693_MONOMER

10. L-Arginine:glycine amidinotransferase (MNXR2742_i), EC 2.1.4.1
   L-ornithinium(1+) + guanidinoacetic acid zwitterion <=> glycine + L-argininium(1+)  (intracellular)
   Genes: Amir_2021

11. 2-(Nomega-L-arginino)succinate arginine-lyase (fumarate-forming) (MNXR782_i), EC 4.3.2.1
   L-argininium(1+) + fumarate(2-) <=> (N(omega)-L-arginino)succinate(1-)  (intracellular)
   Genes: Amir_4501 or Amir_5449 or MetaCyc_GH7R_5510_MONOMER

12. L-Citrulline:L-aspartate ligase (AMP-forming) (MNXR783_i), EC 6.3.4.5
   H(+) + diphosphate(3-) + AMP + (N(omega)-L-arginino)succinate(1-) <=> L-citrulline zwitterion + ATP + L-aspartate(1-)  (intracellular)
   Genes: Amir_2046 or Amir_5450 or MetaCyc_GH7R_2091_MONOMER or MetaCyc_GH7R_5511_MONOMER

13. Carbamoyl-phosphate:L-ornithine carbamoyltransferase (MNXR3940_i), EC 2.1.3.3
   H(+) + L-citrulline zwitterion + phosphate <=> L-ornithinium(1+) + carbamoyl phosphate(2-)  (intracellular)
   Genes: Amir_5452 or MetaCyc_GH7R_5513_MONOMER or MetaCyc_GH7R_5957_MONOMER

14. L-Ornithine:2-oxo-acid aminotransferase (MNXR32762_i), EC 2.6.1.13
   L-ornithinium(1+) + 2-oxoglutarate <=> L-glutamic 5-semialdehyde zwitterion + L-glutamate  (intracellular)
   Genes: Amir_1586

15. L-Glutamate 5-semialdehyde:NAD+ oxidoreductase (MNXR32297_i), EC 1.5.1.12
   H2O + L-glutamic 5-semialdehyde zwitterion + NAD(+) <=> 2 H(+) + NADH(2-) + L-glutamate  (intracellular)
   Genes: Amir_1082 or Amir_3077

16. L-erythro-4-hydroxyglutamate:2-oxoglutarate aminotransferase (MNXR59766_i), EC 2.6.1.1, 2.6.1.23
   2-oxoglutarate + 4-hydroxy-L-glutamate(1-) <=> L-glutamate + D-4-hydroxy-2-oxoglutarate  (intracellular)
   Genes: Amir_2691

17. D-4-Hydroxy-2-oxoglutarate glyoxylate-lyase (MNXR56317_i), EC 4.1.1.3, 4.1.2.14, 4.1.3.16
   pyruvate + glyoxylate <=> D-4-hydroxy-2-oxoglutarate  (intracellular)
   Genes: Amir_1422

18. D-Aspartate:2-oxoglutarate aminotransferase (MNXR59767_i), EC 2.6.1.21
   4-hydroxy-L-glutamate(1-) + oxaloacetate <=> D-4-hydroxy-2-oxoglutarate + D-aspartate(1-)  (intracellular)
   Genes: Amir_2691

19. ATP:L-glutamate 5-phosphotransferase (MNXR32778_i), EC 2.7.2.11
   ATP + L-glutamate <=> L-gamma-glutamyl phosphate(2-) + ADP  (intracellular)
   Genes: Amir_1190 or MetaCyc_GH7R_1224_MONOMER

20. L-glutamate-5-semialdehyde:NADP+ 5-oxidoreductase (phosphorylating) (MNXR2454_i), EC 1.2.1.41
   H(+) + L-gamma-glutamyl phosphate(2-) + NADPH <=> L-glutamic 5-semialdehyde zwitterion + NADP(+) + phosphate  (intracellular)
   Genes: Amir_1194 or MetaCyc_GH7R_1228_MONOMER

21. R03314 (MNXR2453_i)
   H(+) + H2O + (S)-1-pyrroline-5-carboxylate <=> L-glutamic 5-semialdehyde zwitterion  (intracellular)

22. L-Proline:NADP+ 5-oxidoreductase (MNXR55820_i), EC 1.5.1.2
   2 H(+) + (S)-1-pyrroline-5-carboxylate + NADPH <=> L-proline + NADP(+)  (intracellular)
   Genes: Amir_6743 or Amir_1081 or MetaCyc_GH7R_6814_MONOMER

23. trans-4-Hydroxy-L-proline:NADP+ 5-oxidoreductase (MNXR3012_i), EC 1.5.1.12, 1.5.1.2
   H(+) + H(+) + NADPH + 1-pyrroline-3-hydroxy-5-carboxylate <=> NADP(+) + trans-4-hydroxy-L-proline zwitterion  (intracellular)
   Genes: Amir_6743

24. trans-4-Hydroxy-L-proline:NAD+ 5-oxidoreductase (MNXR3011_i), EC 1.5.1.12, 1.5.1.2
   H(+) + H(+) + NADH(2-) + 1-pyrroline-3-hydroxy-5-carboxylate <=> NAD(+) + trans-4-hydroxy-L-proline zwitterion  (intracellular)
   Genes: Amir_6743

25. trans-4-Hydroxy-L-proline:(acceptor) oxidoreductase (MNXR59472_i), EC 1.5.-.-, 1.5.1.12, 1.5.99.8
   H(+) + FADH2 + 1-pyrroline-3-hydroxy-5-carboxylate <=> trans-4-hydroxy-L-proline zwitterion + FAD  (intracellular)
   Genes: Amir_6743

26. L-Proline,2-oxoglutarate:oxygen oxidoreductase (4-hydroxylating) (MNXR4440_i), EC 1.14.11.-, 1.14.11.2, 1.14.11.29
   CO(2) + succinate(2-) + trans-4-hydroxy-L-proline zwitterion <=> L-proline + 2-oxoglutarate + dioxygen  (intracellular)
   Genes: MetaCyc_GH7R_2565_MONOMER

27. putrescine:2-oxoglutarate aminotransferase (MNXR32288_i), EC 2.6.1.29, 2.6.1.82
   putrescine + 2-oxoglutarate <=> 4-ammoniobutanal + L-glutamate  (intracellular)
   Genes: Amir_3615

28. 4-Aminobutyraldehyde:NAD+ oxidoreductase (MNXR14923_i), EC 1.2.1.3
   H2O + 4-ammoniobutanal + NADP(+) <=> 2 H(+) + 4-aminobutanoate + NADPH  (intracellular)
   Genes: Amir_1089

29. L-Arginine:4-aminobutanoate amidinotransferase (MNXR14924_i), EC 2.1.4.1
   L-ornithinium(1+) + 4-guanidinobutanoic acid zwitterion <=> 4-aminobutanoate + L-argininium(1+)  (intracellular)
   Genes: Amir_2021

30. 4-aminobutanal:NAD+ 1-oxidoreductase (MNXR337_i), EC 1.2.1.-, 1.2.1.19, 1.2.1.3
   H2O + 4-ammoniobutanal + NAD(+) <=> 2 H(+) + NADH(2-) + 4-aminobutanoate  (intracellular)
   Genes: Amir_1089

31. 4-Guanidinobutanoate amidinohydrolase (MNXR2848_i), EC 3.5.3.7
   urea + 4-aminobutanoate <=> 4-guanidinobutanoic acid zwitterion + H2O  (intracellular)
   Genes: Amir_2021

32. 4-Guanidinobutanamide amidohydrolase (MNXR55041_i), EC 3.5.1.4
   H2O + 4-guanidiniumylbutanamide(1+) <=> 4-guanidinobutanoic acid zwitterion + NH4(+)  (intracellular)
   Genes: Amir_3429 or MetaCyc_GH7R_3476_MONOMER or MetaCyc_GH7R_4842_MONOMER or MetaCyc_GH7R_6099_MONOMER

33. Urea amidohydrolase (MNXR5297_i), EC 3.5.1.5
   2 H(+) + urea + H2O <=> CO(2) + 2 NH4(+)  (intracellular)
   Genes: Amir_0506 or Amir_0507 or Amir_0508 or MetaCyc_GH7R_522_MONOMER or MetaCyc_GH7R_523_MONOMER or MetaCyc_GH7R_524_MONOMER

34. S-adenosyl-L-methionine carboxy-lyase [(5-deoxy-5-adenosyl)(3-aminopropyl)methylsulfonium-forming] (MNXR484_i), EC 4.1.1.50
   H(+) + S-adenosyl-L-methionine <=> CO(2) + S-adenosylmethioninaminium  (intracellular)
   Genes: Amir_5655 or MetaCyc_GH7R_5717_MONOMER

35. S-adenosylmethioninamine:putrescine 3-aminopropyltransferase (MNXR4892_i), EC 2.5.1.16
   H(+) + spermidine(3+) + 5'-S-methyl-5'-thioadenosine <=> putrescine + S-adenosylmethioninaminium  (intracellular)
   Genes: Amir_5656 or MetaCyc_GH7R_5718_MONOMER

36. S-adenosylmethioninamine:spermidine 3-aminopropyltransferase (MNXR4895_i), EC 2.5.1.16, 2.5.1.22
   H(+) + 5'-S-methyl-5'-thioadenosine + spermine(4+) <=> spermidine(3+) + S-adenosylmethioninaminium  (intracellular)
   Genes: Amir_5656 or MetaCyc_GH7R_5718_MONOMER

37. N-Carbamoylputrescine amidohydrolase (MNXR6619_i), EC 3.5.1.53
   2 H(+) + N-carbamoylputrescinium(1+) + H2O <=> putrescine + CO(2) + NH4(+)  (intracellular)
   Genes: Amir_2100

38. L-ornithine carboxy-lyase (putrescine-forming) (MNXR3986_i), EC 4.1.1.17
   H(+) + L-ornithinium(1+) <=> putrescine + CO(2)  (intracellular)
   Genes: Amir_5654

39. ATP:carbamate phosphotransferase (MNXR1064_i), EC 2.7.2.2
   2 H(+) + carbamoyl phosphate(2-) + ADP <=> CO(2) + NH4(+) + ATP  (intracellular)

40. L-Arginine:oxygen 2-oxidoreductase (decarboxylating) (MNXR5599_i), EC 1.13.12.1
   dioxygen + L-argininium(1+) <=> CO(2) + H2O + 4-guanidiniumylbutanamide(1+)  (intracellular)

41. Carbon-dioxide:ammonia ligase (ADP-forming,carbamate-phosphorylating) (MNXR6370_i), EC 6.3.4.16
   3 H(+) + carbamoyl phosphate(2-) + 2 ADP + phosphate <=> CO(2) + NH4(+) + H2O + 2 ATP  (intracellular)
   Genes: MetaCyc_GH7R_5299_MONOMER

42. urea-1-carboxylate amidohydrolase (MNXR681_i), EC 3.5.1.54
   3 H(+) + urea-1-carboxylate + H2O <=> 2 CO(2) + 2 NH4(+)  (intracellular)
   Genes: MetaCyc_GH7R_6907_MONOMER

43. L-Arginine iminohydrolase (MNXR777_i), EC 3.5.3.15, 3.5.3.6
   H2O + L-argininium(1+) <=> NH4(+) + L-citrulline zwitterion  (intracellular)
   Genes: Amir_0083 or Amir_1303 or MetaCyc_GH7R_87_MONOMER

44. N-(omega)-Hydroxyarginine,NADPH:oxygen oxidoreductase (nitric-oxide-forming) (MNXR55775_i), EC 1.14.13.165, 1.14.13.39
   H(+) + 2 H2O + 2 L-citrulline zwitterion + 2 nitric oxide + NADP(+) <=> 2 H(+) + 2 N(omega)-hydroxyarginine + 2 dioxygen + NADPH  (intracellular)
   Genes: Amir_1303 or MetaCyc_GH7R_1339_MONOMER

45. L-Arginine,NADPH:oxygen oxidoreductase (N-(omega)-hydroxyarginine-forming) (MNXR55774_i), EC 1.14.13.165, 1.14.13.39
   H(+) + dioxygen + NADPH + L-argininium(1+) <=> H(+) + N(omega)-hydroxyarginine + H2O + NADP(+)  (intracellular)
   Genes: Amir_1303 or MetaCyc_GH7R_1339_MONOMER

46. L-1-Pyrroline-3-hydroxy-5-carboxylate:NADP+ oxidoreductase (MNXR26535_i), EC 1.5.1.12
   2 H2O + NADP(+) + 1-pyrroline-3-hydroxy-5-carboxylate <=> H(+) + 4-hydroxy-L-glutamate(1-) + NADPH  (intracellular)
   Genes: Amir_1082 or Amir_3077

47. L-1-Pyrroline-3-hydroxy-5-carboxylate:NAD+ oxidoreductase (MNXR26532_i), EC 1.5.1.-, 1.5.1.12
   2 H2O + NAD(+) + 1-pyrroline-3-hydroxy-5-carboxylate <=> H(+) + NADH(2-) + 4-hydroxy-L-glutamate(1-)  (intracellular)
   Genes: Amir_1082 or Amir_3077 or MetaCyc_GH7R_1113_MONOMER

48. L-erythro-4-Hydroxyglutamate:NAD+ oxidoreductase (MNXR54919_i), EC 1.5.1.12, 1.5.99.8
   H2O + L-4-hydroxyglutamate semialdehyde + NAD(+) <=> 2 H(+) + NADH(2-) + 4-hydroxy-L-glutamate(1-)  (intracellular)
   Genes: Amir_1082 or Amir_3077 or Amir_1081

49. L-Proline:NAD+ 5-oxidoreductase (MNXR4062_i), EC 1.5.1.2, 1.5.99.8
   H(+) + H(+) + NADH(2-) + (S)-1-pyrroline-5-carboxylate <=> L-proline + NAD(+)  (intracellular)
   Genes: Amir_6743 or Amir_1081

50. N4-Acetylaminobutanal:NAD+ oxidoreductase (MNXR3689_i), EC 1.2.1.3
   2 H(+) + NADH(2-) + 4-acetamidobutanoate <=> 4-acetamidobutanal + H2O + NAD(+)  (intracellular)
   Genes: Amir_1089 or MetaCyc_GH7R_1120_MONOMER or MetaCyc_GH7R_1521_MONOMER or MetaCyc_GH7R_2123_MONOMER or MetaCyc_GH7R_2551_MONOMER or MetaCyc_GH7R_2831_MONOMER or MetaCyc_GH7R_3124_MONOMER or MetaCyc_GH7R_3664_MONOMER or MetaCyc_GH7R_4776_MONOMER or MetaCyc_GH7R_4913_MONOMER or MetaCyc_GH7R_5378_MONOMER or MetaCyc_GH7R_6180_MONOMER or MetaCyc_GH7R_6598_MONOMER

51. N-succinyl-L-glutamate 5-semialdehyde:NAD+ oxidoreductase (MNXR4831_i), EC 1.2.1.71
   2 H(+) + NADH(2-) + N-(3-carboxylatopropanoyl)-L-glutamate(3-) <=> N-succinyl-L-glutamic 5-semialdehyde(2-) + H2O + NAD(+)  (intracellular)
   Genes: MetaCyc_GH7R_1120_MONOMER or MetaCyc_GH7R_1521_MONOMER or MetaCyc_GH7R_2123_MONOMER or MetaCyc_GH7R_2551_MONOMER or MetaCyc_GH7R_2831_MONOMER or MetaCyc_GH7R_3124_MONOMER or MetaCyc_GH7R_3664_MONOMER or MetaCyc_GH7R_4776_MONOMER or MetaCyc_GH7R_4913_MONOMER or MetaCyc_GH7R_5378_MONOMER or MetaCyc_GH7R_6180_MONOMER or MetaCyc_GH7R_6598_MONOMER

52. L-proline:(acceptor) oxidoreductase (MNXR56693_i), EC 1.5.99.8
   H(+) + AH2 + (S)-1-pyrroline-5-carboxylate <=> L-proline + an oxidized electron acceptor  (intracellular)
   Genes: Amir_1081 or Amir_6743 or MetaCyc_GH7R_1112_MONOMER or MetaCyc_GH7R_6816_MONOMER

53. R00135 (MNXR59113_i), EC 3.4.11.5
   H2O + a peptide <=> L-proline + a peptide  (intracellular)
   Genes: Amir_0894 or Amir_2685 or Amir_4965

54. proline racemase (MNXR5681_i), EC 5.1.1.4
   D-proline zwitterion <=> L-proline  (intracellular)
   Genes: Amir_4722 or MetaCyc_GH7R_4777_MONOMER

55. L-ornithine ammonia-lyase (cyclizing; L-proline-forming) (MNXR3985_i), EC 4.3.1.12
   L-ornithinium(1+) <=> L-proline + NH4(+)  (intracellular)
   Genes: Amir_2564 or Amir_3585 or MetaCyc_GH7R_2609_MONOMER

56. Creatinine iminohydrolase (MNXR5481_i), EC 3.5.4.1, 3.5.4.21
   H(+) + creatinine + H2O <=> NH4(+) + N-methylhydantoin  (intracellular)
   Genes: Amir_5409

57. N-Methylimidazolidine-2,4-dione amidohydrolase (ATP-hydrolysing) (MNXR6117_i), EC 3.5.2.14
   2 H(+) + N-carbamoylsarcosinate + ADP + phosphate <=> N-methylhydantoin + 2 H2O + ATP  (intracellular)
   Genes: Amir_2849 or Amir_2850

58. L-Glutamine amidohydrolase (MNXR32746_i), EC 1.4.1.13, 1.4.7.1, 3.5.1.2, 3.5.1.38, 4.3.3.6, 6.3.5.4, 6.3.5.5
   H2O + L-glutamine zwitterion <=> NH4(+) + L-glutamate  (intracellular)
   Genes: Amir_0909 or Amir_0925 or Amir_2076 or Amir_5786 or MetaCyc_GH7R_1754_MONOMER or MetaCyc_GH7R_2153_MONOMER or MetaCyc_GH7R_3374_MONOMER or MetaCyc_GH7R_4288_MONOMER or MetaCyc_GH7R_5299_MONOMER or MetaCyc_GH7R_6295_MONOMER or MetaCyc_GH7R_6382_MONOMER or MetaCyc_GH7R_6462_MONOMER or MetaCyc_GH7R_1403_MONOMER or MetaCyc_GH7R_3118_MONOMER or MetaCyc_GH7R_3723_MONOMER or MetaCyc_GH7R_5300_MONOMER or MetaCyc_GH7R_5755_MONOMER

59. L-Glutamate:NADP+ oxidoreductase (deaminating) (MNXR33333_i), EC 1.4.1.13, 1.4.1.2, 1.4.1.3, 1.4.1.4
   H2O + NADP(+) + L-glutamate <=> H(+) + NH4(+) + 2-oxoglutarate + NADPH  (intracellular)
   Genes: Amir_1129 or Amir_2691 or Amir_5692 or Amir_5693

60. L-Arginine,NADPH:oxygen oxidoreductase (nitric-oxide-forming) (MNXR7577_i), EC 1.14.13.165, 1.14.13.39
   4 H2O + 2 L-citrulline zwitterion + 2 nitric oxide + 3 NADP(+) <=> H(+) + 4 dioxygen + 3 NADPH + 2 L-argininium(1+)  (intracellular)
   Genes: Amir_1303 or Amir_0083 or MetaCyc_GH7R_1339_MONOMER

61. L-Arginine amidinohydrolase (MNXR780_i), EC 3.5.3.1
   H2O + L-argininium(1+) <=> L-ornithinium(1+) + urea  (intracellular)

62. ATP:N-acetyl-L-glutamate 5-phosphotransferase (MNXR382_i), EC 2.7.2.8
   ATP + N-acetyl-L-glutamate(2-) <=> N-acetyl-L-gamma-glutamyl phosphate(3-) + ADP  (intracellular)
   Genes: Amir_5454 or MetaCyc_GH7R_5515_MONOMER

Genes: Amir_0506, Amir_0507, Amir_0508, MetaCyc_GH7R_522_MONOMER, MetaCyc_GH7R_523_MONOMER, MetaCyc_GH7R_524_MONOMER, Amir_2046, Amir_5450, MetaCyc_GH7R_2091_MONOMER, MetaCyc_GH7R_5511_MONOMER, Amir_4501, Amir_5449, MetaCyc_GH7R_5510_MONOMER, Amir_1129, Amir_2691, Amir_5692, Amir_5693, MetaCyc_GH7R_1161_MONOMER, Amir_0909, Amir_0925, Amir_2076, Amir_5786, MetaCyc_GH7R_930_MONOMER, MetaCyc_GH7R_948_MONOMER, MetaCyc_GH7R_5848_MONOMER, MetaCyc_GH7R_2121_MONOMER, Amir_1082, Amir_3077, MetaCyc_GH7R_1113_MONOMER, Amir_2021, Amir_5656, MetaCyc_GH7R_5718_MONOMER, Amir_5655, MetaCyc_GH7R_5717_MONOMER, Amir_5452, MetaCyc_GH7R_5513_MONOMER, MetaCyc_GH7R_5957_MONOMER, Amir_5455, Amir_5801, MetaCyc_GH7R_5863_MONOMER, MetaCyc_GH7R_5516_MONOMER, Amir_5454, MetaCyc_GH7R_5515_MONOMER, Amir_5456, MetaCyc_GH7R_5517_MONOMER, Amir_5453, MetaCyc_GH7R_5514_MONOMER, MetaCyc_GH7R_3123_MONOMER, Amir_1586, Amir_6743, Amir_1081, MetaCyc_GH7R_6814_MONOMER, MetaCyc_GH7R_1112_MONOMER, MetaCyc_GH7R_6816_MONOMER, Amir_0894, Amir_2685, Amir_4965, Amir_4722, MetaCyc_GH7R_4777_MONOMER, Amir_1422, Amir_1303, MetaCyc_GH7R_1339_MONOMER, Amir_2849, Amir_2850, Amir_3429, MetaCyc_GH7R_3476_MONOMER, MetaCyc_GH7R_4842_MONOMER, MetaCyc_GH7R_6099_MONOMER, Amir_2100, Amir_5654, Amir_1190, MetaCyc_GH7R_1224_MONOMER, Amir_1194, MetaCyc_GH7R_1228_MONOMER, Amir_3615, Amir_1089, MetaCyc_GH7R_1120_MONOMER, MetaCyc_GH7R_1521_MONOMER, MetaCyc_GH7R_2123_MONOMER, MetaCyc_GH7R_2551_MONOMER, MetaCyc_GH7R_2831_MONOMER, MetaCyc_GH7R_3124_MONOMER, MetaCyc_GH7R_3664_MONOMER, MetaCyc_GH7R_4776_MONOMER, MetaCyc_GH7R_4913_MONOMER, MetaCyc_GH7R_5378_MONOMER, MetaCyc_GH7R_6180_MONOMER, MetaCyc_GH7R_6598_MONOMER, Amir_0083, MetaCyc_GH7R_87_MONOMER, Amir_2564, Amir_3585, MetaCyc_GH7R_2609_MONOMER, Amir_5409, MetaCyc_GH7R_1754_MONOMER, MetaCyc_GH7R_2153_MONOMER, MetaCyc_GH7R_3374_MONOMER, MetaCyc_GH7R_4288_MONOMER, MetaCyc_GH7R_5299_MONOMER, MetaCyc_GH7R_6295_MONOMER, MetaCyc_GH7R_6382_MONOMER, MetaCyc_GH7R_6462_MONOMER, MetaCyc_GH7R_1403_MONOMER, MetaCyc_GH7R_3118_MONOMER, MetaCyc_GH7R_3723_MONOMER, MetaCyc_GH7R_5300_MONOMER, MetaCyc_GH7R_5755_MONOMER, MetaCyc_GH7R_6693_MONOMER, MetaCyc_GH7R_6907_MONOMER, MetaCyc_GH7R_2565_MONOMER